One subsystem of MOLT_4_Zielinski_2017_core (PhysiCelldFBA/dfba_sbml_models), a genome-scale metabolic model of Homo sapiens: 15 reactions and 14 genes.
The model file names no subsystems; reactions are grouped by the subsystem or pathway that their identifiers have in BiGG, VMH, KEGG or MetaCyc, so a group may be only a fragment of its pathway.

1. C-4 sterol methyl oxidase (4,4-dimethylzymosterol)
   4,4-dimethylzymosterol + 3 H+ + 3 NADPH + 3 O2 => 4-Methylzymosterol intermediate 1 + 4 H2O + 3 NADP+  (endoplasmic reticulum)
   Genes: MSMO1

2. C-3 sterol dehydrogenase (4-methylzymosterol)
   4-Methylzymosterol intermediate 1 + NADP+ => 4-Methylzymosterol intermediate 2 + CO2 + H+ + NADPH  (endoplasmic reticulum)
   Genes: NSDHL

3. C-4 methyl sterol oxidase
   4-Methylzymosterol intermediate 2 + NADP+ + O2 => CO2 + H+ + NADPH + zymosterol intermediate 2  (endoplasmic reticulum)
   Genes: NSDHL

4. C-3 sterol keto reductase (zymosterol)
   H+ + NADPH + zymosterol intermediate 2 => NADP+ + zymosterol  (endoplasmic reticulum)
   Genes: HSD17B4

5. 3-beta-hydroxysteroid-delta(8),delta(7)-isomerase, EC 5.3.3.5
   zymosterol => Cholesta-7,24-dien-3beta-ol  (endoplasmic reticulum)
   Genes: EBP

6. 24-dehydrocholesterol reductase [Precursor]
   Cholesta-7,24-dien-3beta-ol + FADH2 + H+ => FAD + 5alpha-Cholest-7-en-3beta-ol  (endoplasmic reticulum)
   Genes: DHCR24

7. Lathosterol oxidase, EC 1.14.21.6
   H+ + 5alpha-Cholest-7-en-3beta-ol + NADPH + O2 => 7-Dehydrocholesterol + 2 H2O + NADP+  (endoplasmic reticulum)
   Genes: SC5D

8. 7-dehydrocholesterol reductase, EC 1.3.1.21
   7-Dehydrocholesterol + H+ + NADPH => Cholesterol + NADP+  (endoplasmic reticulum)
   Genes: DHCR7

9. sterol O-acyltransferase (acyl-Coenzyme A: cholesterol acyltransferase) 1
   R group 1 Coenzyme A homo sapiens + Cholesterol => CoA + cholesterol ester  (endoplasmic reticulum)
   Genes: SOAT1

10. dimethylallyltranstransferase, EC 2.5.1.1
   Dimethylallyl diphosphate + Isopentenyl diphosphate => Geranyl diphosphate + Diphosphate  (peroxisome)
   Genes: FDPS

11. geranyltranstransferase, EC 2.5.1.10
   Geranyl diphosphate + Isopentenyl diphosphate => Farnesyl diphosphate + Diphosphate  (peroxisome)
   Genes: FDPS

12. hydroxymethylglutaryl-CoA lyase, EC 4.1.3.4
   Hydroxymethylglutaryl-CoA => Acetoacetate + Acetyl-CoA  (mitochondrion)
   Genes: HMGCL or HMGCLL1

13. cytochrome P450 lanosterol 14-alpha-demethylase
   2 H+ + Lanosterol + 3 NADPH + 3 O2 => 4,4-dimethylcholesta-8,14,24-trienol + Formate + 4 H2O + 3 NADP+  (endoplasmic reticulum)
   Genes: CYP51A1

14. Squalene synthase, EC 2.5.1.21
   2 Farnesyl diphosphate + H+ + NADPH => NADP+ + 2 Diphosphate + Squalene  (endoplasmic reticulum)
   Genes: FDFT1

15. Squalene epoxidase, endoplasmic reticular (NADP), EC 1.14.13.132, 1.14.14.17, 1.14.99.7
   H+ + NADPH + O2 + Squalene => (S)-Squalene-2,3-epoxide + H2O + NADP+  (endoplasmic reticulum)
   Genes: SQLE

Genes: NSDHL, HSD17B4, MSMO1, DHCR24, DHCR7, FDPS, EBP, HMGCL, HMGCLL1, CYP51A1, SC5D, SOAT1, SQLE, FDFT1

Subsystem: Cholesterol metabolism